Glycolysis / Gluconeogenesis in an organism or community that the file does not name
Subsystem of model_spneumoniaeR6 (BioSystemsUM/BioISO), a genome-scale metabolic model of an organism or community that the file does not name. It holds 22 reactions and 26 genes.

1. alpha-D-Glucose<=>beta-D-Glucose, EC 5.1.3.3
   alpha-D-Glucose <=> beta-D-Glucose  (cytoplasmic)
   Genes: galM

2. ATP+beta-D-Glucose=>ADP+beta-D-Glucose6-phosphate, EC 2.7.1.1, 2.7.1.2
   ATP + beta-D-Glucose => beta-D-Glucose 6-phosphate + ADP  (cytoplasmic)
   Genes: glcK

3. beta-D-Glucose6-phosphate<=>beta-D-Fructose6-phosphate, EC 5.3.1.9
   beta-D-Glucose 6-phosphate <=> beta-D-Fructose 6-phosphate  (cytoplasmic)
   Genes: pgi

4. ATP+beta-D-Fructose6-phosphate=>ADP+beta-D-Fructose1,6-bisphosphate, EC 2.7.1.11
   beta-D-Fructose 6-phosphate + ATP => ADP + beta-D-Fructose 1,6-bisphosphate  (cytoplasmic)
   Genes: pfkA or fruB or lacC

5. beta-D-Fructose1,6-bisphosphate<=>Glyceronephosphate+D-Glyceraldehyde3-phosphate, EC 4.1.2.13
   beta-D-Fructose 1,6-bisphosphate <=> D-Glyceraldehyde 3-phosphate + Glycerone phosphate  (cytoplasmic)
   Genes: fba

6. D-Glyceraldehyde3-phosphate<=>Glyceronephosphate, EC 5.3.1.1
   D-Glyceraldehyde 3-phosphate <=> Glycerone phosphate  (cytoplasmic)
   Genes: tpiA

7. D-Glyceraldehyde3-phosphate+Orthophosphate+NAD+=>3-Phospho-D-glyceroylphosphate+NADH+H+, EC 1.2.1.12, 1.2.1.59
   D-Glyceraldehyde 3-phosphate + Orthophosphate + NAD+ => NADH + H+ + 3-Phospho-D-glyceroyl phosphate  (cytoplasmic)
   Genes: gapA

8. ADP+3-Phospho-D-glyceroylphosphate<=>ATP+3-Phospho-D-glycerate, EC 2.7.2.3
   3-Phospho-D-glyceroyl phosphate + ADP <=> ATP + 3-Phospho-D-glycerate  (cytoplasmic)
   Genes: pgk

9. 2-Phospho-D-glycerate<=>3-Phospho-D-glycerate, EC 5.4.2.1
   2-Phospho-D-glycerate <=> 3-Phospho-D-glycerate  (cytoplasmic)
   Genes: gpmB or gpmB or gpmA

10. D-Glyceraldehyde3-phosphate+NADP++H2O=>3-Phospho-D-glycerate+NADPH+H+, EC 1.2.1.9
   H2O + D-Glyceraldehyde 3-phosphate + NADP+ => H+ + 3-Phospho-D-glycerate + NADPH  (cytoplasmic)
   Genes: gapN

11. alpha-D-Glucose6-phosphate<=>beta-D-Fructose6-phosphate, EC 5.3.1.9
   alpha-D-Glucose 6-phosphate <=> beta-D-Fructose 6-phosphate  (cytoplasmic)
   Genes: pgi

12. alpha-D-Glucose6-phosphate<=>beta-D-Glucose6-phosphate, EC 5.1.3.15, 5.3.1.9
   alpha-D-Glucose 6-phosphate <=> beta-D-Glucose 6-phosphate  (cytoplasmic)
   Genes: pgi

13. Acetyl-CoA+EnzymeN6-(dihydrolipoyl)lysine<=>CoA+[Dihydrolipoyllysine-residueacetyltransferase]S-acetyldihydrolipoyllysine, EC 2.3.1.12
   Enzyme N6-(dihydrolipoyl)lysine + Acetyl-CoA <=> CoA + [Dihydrolipoyllysine-residue acetyltransferase] S-acetyldihydrolipoyllysine  (cytoplasmic)
   Genes: acoC

14. ATP+alpha-D-Glucose=>ADP+alpha-D-Glucose6-phosphate, EC 2.7.1.1, 2.7.1.2
   alpha-D-Glucose + ATP => alpha-D-Glucose 6-phosphate + ADP  (cytoplasmic)
   Genes: glcK

15. D-Glucose1-phosphate<=>alpha-D-Glucose6-phosphate, EC 5.4.2.2
   D-Glucose 1-phosphate <=> alpha-D-Glucose 6-phosphate  (cytoplasmic)
   Genes: pgm

16. 2-Phospho-D-glycerate<=>Phosphoenolpyruvate+H2O, EC 4.2.1.11
   2-Phospho-D-glycerate <=> H2O + Phosphoenolpyruvate  (cytoplasmic)
   Genes: eno

17. ADP+Phosphoenolpyruvate=>ATP+Pyruvate, EC 2.7.1.40
   Phosphoenolpyruvate + ADP => Pyruvate + ATP  (cytoplasmic)
   Genes: pykF

18. Pyruvate+Thiamindiphosphate=>2-(alpha-Hydroxyethyl)thiaminediphosphate+CO2, EC 1.2.4.1, 2.2.1.6, 4.1.1.1
   Thiamin diphosphate + Pyruvate => 2-(alpha-Hydroxyethyl)thiamine diphosphate + CO2  (cytoplasmic)
   Genes: ilvH or ilvB

19. 2-(alpha-Hydroxyethyl)thiaminediphosphate+EnzymeN6-(lipoyl)lysine=>[Dihydrolipoyllysine-residueacetyltransferase]S-acetyldihydrolipoyllysine+Thiamindiphosphate, EC 1.2.4.1
   2-(alpha-Hydroxyethyl)thiamine diphosphate + Enzyme N6-(lipoyl)lysine => Thiamin diphosphate + [Dihydrolipoyllysine-residue acetyltransferase] S-acetyldihydrolipoyllysine  (cytoplasmic)

20. Pyruvate+NADH+H+=>(S)-Lactate+NAD+, EC 1.1.1.27
   NADH + H+ + Pyruvate => (S)-Lactate + NAD+  (cytoplasmic)
   Genes: ldh

21. EnzymeN6-(dihydrolipoyl)lysine+NAD+<=>EnzymeN6-(lipoyl)lysine+NADH+H+, EC 1.8.1.4
   Enzyme N6-(dihydrolipoyl)lysine + NAD+ <=> NADH + H+ + Enzyme N6-(lipoyl)lysine  (cytoplasmic)
   Genes: acoL

22. Ethanol+NAD+<=>Acetaldehyde+NADH+H+, EC 1.1.1.1, 1.1.1.71
   Ethanol + NAD+ <=> NADH + H+ + Acetaldehyde  (cytoplasmic)
   Genes: adh or adh2 or adhP or adhE or adhB